One subsystem of C_symbiosum (DriesClose/Validation-PaRMMoSaHN), a genome-scale metabolic model of an organism or community that the file does not name: 45 reactions and 2 genes.

- H2O + NADP + 2,5-Dioxopentanoate ⇌ 2 H+ + 2-Oxoglutarate + NADPH in the cytosol. 2,5-dioxopentanoate:NADP+ 5-oxidoreductase (EC 1.2.1.3, 1.1.1.70), encoded by NOEMGP_11310.
- H2O + NAD + Acetaldehyde → 2 H+ + NADH + Acetate in the cytosol. Acetaldehyde:NAD+ oxidoreductase (EC 1.2.1.3, 1.1.1.70), encoded by NOEMGP_11310.
- 2 H+ + NADH + beta-Alanine ⇌ H2O + NAD + 3-Aminopropanal in the cytosol. 3-aminopropanal:NAD+ oxidoreductase (EC 1.2.1.3, 1.1.1.70), encoded by NOEMGP_11310.
- H2O + NAD + D-Glyceraldehyde → 2 H+ + NADH + Glycerate in the cytosol. D-Glyceraldehyde:NAD+ oxidoreductase (EC 1.2.1.3, 1.1.1.70), encoded by NOEMGP_11310.
- H2O + NADP + 4-Aminobutanal → 2 H+ + NADPH + GABA in the cytosol. 4-Aminobutyraldehyde:NAD+ oxidoreductase (EC 1.2.1.3, 1.1.1.70), encoded by NOEMGP_11310.
- H2O + O2 + Tryptamine → H2O2 + NH3 + Indoleacetaldehyde in the cytosol. Tryptamine:oxygen oxidoreductase(deaminating)(flavin-containing) (EC 1.4.3.4, 1.4.3.9), encoded by NOEMGP_16525.
- H2O + NAD + Indoleacetaldehyde ⇌ 2 H+ + NADH + Indoleacetate in the cytosol. Indole-3-acetaldehyde:NAD+ oxidoreductase (EC 1.2.1.3, 1.1.1.70), encoded by NOEMGP_11310.
- H2O + O2 + Tyramine → H2O2 + NH3 + 4-Hydroxyphenylacetaldehyde in the cytosol. Tyramine:oxygen oxidoreductase(deaminating)(flavin-containing) (EC 1.4.3.4, 1.4.3.9), encoded by NOEMGP_16525.
- H2O + O2 + Aminoacetone → H2O2 + NH3 + 2-Oxopropanal in the cytosol. Aminoacetone:oxygen oxidoreductase(deaminating)(flavin-containing) (EC 1.4.3.4, 1.4.3.9), encoded by NOEMGP_16525.
- H2O + NAD + 2-Oxopropanal → 2 H+ + Pyruvate + NADH in the cytosol. ALDEHYDE DEHYDROGENASE (EC 1.2.1.3, 1.1.1.70), encoded by NOEMGP_11310.
- H2O + O2 + Arterenol → H2O2 + NH3 + 3,4-Dihydroxymandelaldehyde in the cytosol. 4-[(1R)-2-Amino-1-hydroxyethyl]-1,2-benzenediol:oxygen oxidoreductase(deaminating)(flavin-containing) (EC 1.4.3.4, 1.4.3.9), encoded by NOEMGP_16525.
- H2O + NAD + 3,4-Dihydroxymandelaldehyde ⇌ 2 H+ + NADH + Dihydroxymandelic acid in the cytosol. 3,4-Dihydroxymandelaldehyde:NAD+ oxidoreductase (EC 1.2.1.3, 1.1.1.70), encoded by NOEMGP_11310.
- H2O + NAD + 4-Aminobutanal → 2 H+ + NADH + GABA in the cytosol. 4-aminobutanal:NAD+ 1-oxidoreductase (EC 1.2.1.3, 1.1.1.70), encoded by NOEMGP_11310.
- H2O + O2 + Phenethylamine → H2O2 + NH3 + alpha-Tolualdehyde in the cytosol. Phenethylamine:oxygen oxidoreductase (deaminating) (EC 1.4.3.4, 1.4.3.9), encoded by NOEMGP_16525.
- H+ + O2 + NADH + 4-Hydroxyphenylacetate → H2O + NAD + Homoprotocatechuate in the cytosol. 4-hydroxyphenylacetate,NADH:oxygen oxidoreductase (3-hydroxylating) (EC 1.14.14.9, 1.14.13.3), no gene assigned.
- H2O + NAD + Protocatechuatealdehyde ⇌ 2 H+ + NADH + Homoprotocatechuate in the cytosol. 3,4-Dihydroxyphenylacetaldehyde:NAD+ oxidoreductase (EC 1.2.1.3, 1.1.1.70), encoded by NOEMGP_11310.
- H2O + O2 + Serotonin → H2O2 + NH3 + 5-Hydroxyindoleacetaldehyde in the cytosol. 5-Hydroxytryptamine:oxygen oxidoreductase(deaminating)(flavin-containing) (EC 1.4.3.4, 1.4.3.9), encoded by NOEMGP_16525.
- H2O + NAD + 5-Hydroxyindoleacetaldehyde ⇌ 2 H+ + NADH + 5-Hydroxyindoleacetate in the cytosol. 5-Hydroxyindoleacetaldehyde:NAD+ oxidoreductase (EC 1.2.1.3, 1.1.1.70), encoded by NOEMGP_11310.
- H2O + O2 + L-Adrenaline → H2O2 + Methanamine + 3,4-Dihydroxymandelaldehyde in the cytosol. 4-[(1R)-1-Hydroxy-2-(methylamino)ethyl]-1,2-benzenediol:oxygen oxidoreductase(deaminating)(flavin-containing) (EC 1.4.3.4, 1.4.3.9), encoded by NOEMGP_16525.
- H2O + NAD + 2-Propyn-1-al ⇌ 2 H+ + NADH + Propynoate in the cytosol. 2-Propyn-1-al:NAD+ oxidoreductase (EC 1.2.1.3, 1.1.1.70), encoded by NOEMGP_11310.
- 2 H2O + NAD + Glucurone → 3 H+ + NADH + D-Glucarate in the cytosol. D-Glucuronolactone:NAD+ oxidoreductase (EC 1.2.1.3, 1.1.1.70), encoded by NOEMGP_11310.
- H2O + NAD + 4-Trimethylammoniobutanal ⇌ 2 H+ + NADH + gamma-butyrobetaine in the cytosol. 4-Trimethylammoniobutanal:NAD+ 1-oxidoreductase (EC 1.2.1.3, 1.1.1.70), encoded by NOEMGP_11310.
- H+ + O2 + NADH + 3-Hydroxyphenylacetate → H2O + NAD + Homoprotocatechuate in the cytosol. 3-Hydroxyphenylacetate,NADH:oxygen oxidoreductase (3-hydroxylating) (EC 1.14.14.9, 1.14.13.3), no gene assigned.
- H2O + NAD + 3-Oxo-2-methylpropanoate ⇌ 2 H+ + NADH + Methylmalonate in the cytosol. (S)-Methylmalonate semialdehyde:NAD+ oxidoreductase (EC 1.2.1.3, 1.1.1.70), encoded by NOEMGP_11310.
- H2O + O2 + N-Acetylputrescine → H2O2 + NH3 + N4-Acetylaminobutanal in the cytosol. N-Acetylputrescine:oxygen oxidoreductase(deaminating)(flavin-containing) (EC 1.4.3.4, 1.4.3.9), encoded by NOEMGP_16525.
- H2O + NAD + N4-Acetylaminobutanal ⇌ 2 H+ + NADH + 4-Acetamidobutanoate in the cytosol. N4-Acetylaminobutanal:NAD+ oxidoreductase (EC 1.2.1.3, 1.1.1.70), encoded by NOEMGP_11310.
- H2O + NAD + Imidazole acetaldehyde ⇌ 2 H+ + NADH + 4-Imidazoleacetate in the cytosol. Imidazole acetaldehyde:NAD+ oxidoreductase (EC 1.2.1.3, 1.1.1.70), encoded by NOEMGP_11310.
- H2O + O2 + Dopamine → H2O2 + NH3 + Protocatechuatealdehyde in the cytosol. 4-(2-Aminoethyl)-1,2-benzenediol:oxygen oxidoreductase(deaminating)(flavin-containing) (EC 1.4.3.4, 1.4.3.9), encoded by NOEMGP_16525.
- H2O + NAD + 3alpha,7alpha-Dihydroxy-5beta-cholestan-26-al ⇌ 2 H+ + NADH + 3alpha,7alpha-Dihydroxy-5beta-cholestanate in the cytosol. 3alpha,7alpha-Dihydroxy-5beta-cholestan-26-al:NAD+ oxidoreductase (EC 1.2.1.3, 1.1.1.70), encoded by NOEMGP_11310.
- H2O + O2 + 3-Methylhistamine → H2O2 + NH3 + Methylimidazoleacetaldehyde in the cytosol. N-Methylhistamine:oxygen oxidoreductase (deaminating) (copper-containing) (EC 1.4.3.4, 1.4.3.9), encoded by NOEMGP_16525.
- H2O + O2 + 3-Methoxytyramine → H2O2 + NH3 + 3-Methoxy-4-hydroxyphenylacetaldehyde in the cytosol. 3-Methoxytyramine:oxygen oxidoreductase (deaminating) (copper-containing) (EC 1.4.3.4, 1.4.3.9), encoded by NOEMGP_16525.
- H2O + O2 + L-Normetanephrine → H2O2 + NH3 + 3-Methoxy-4-hydroxyphenylglycolaldehyde in the cytosol. L-Normetanephrine:oxygen oxidoreductase (deaminating) (copper-containing) (EC 1.4.3.4, 1.4.3.9), encoded by NOEMGP_16525.
- H2O + NAD + 3-Methoxy-4-hydroxyphenylglycolaldehyde ⇌ 2 H+ + NADH + Vanillylmandelic acid in the cytosol. 3-Methoxy-4-hydroxyphenylglycolaldehyde:NAD+ oxidoreductase (EC 1.2.1.3, 1.1.1.70), encoded by NOEMGP_11310.
- H2O + O2 + L-Metanephrine → H2O2 + Methanamine + 3-Methoxy-4-hydroxyphenylglycolaldehyde in the cytosol. L-Metanephrine:oxygen oxidoreductase (deaminating) (flavin-containing) (EC 1.4.3.4, 1.4.3.9), encoded by NOEMGP_16525.
- O2 + 3-Hydroxykynurenamine → H2O2 + NH3 + Quinoline-4,8-diol in the cytosol. 3-Hydroxykynurenamine:oxygen oxidoreductase(deaminating)(flavin-containing) (EC 1.4.3.4, 1.4.3.9), encoded by NOEMGP_16525.
- O2 + 5-Hydroxykynurenamine → H2O2 + NH3 + Quinoline-4,6-diol in the cytosol. 5-Hydroxykynurenamine:oxygen oxidoreductase(deaminating)(flavin-containing) (EC 1.4.3.4, 1.4.3.9), encoded by NOEMGP_16525.
- H2O + NAD + 2-Chloroethanal ⇌ 2 H+ + NADH + Chloroacetic acid in the cytosol. Chloroacetaldehyde:NAD+ oxidoreductase (EC 1.2.1.3, 1.1.1.70), encoded by NOEMGP_11310.
- H2O + NAD + Perillaldehyde ⇌ 2 H+ + NADH + Perillic acid in the cytosol. Aldehyde:NAD+ oxidoreductase (EC 1.2.1.3, 1.1.1.70), encoded by NOEMGP_11310.
- H2O + NAD + octanal ⇌ 2 H+ + NADH + octanoate in the cytosol. 1-octanal dehydrogenase (NAD+) (EC 1.2.1.3, 1.1.1.70), encoded by NOEMGP_11310.
- H2O + NAD + 1-Octanal ⇌ 2 H+ + NADH + octanoate in the cytosol. fatty aldehyde dehydrogenase (EC 1.2.1.3, 1.1.1.70), encoded by NOEMGP_11310.
- H2O + O2 + Didemethylcitalopram → H2O2 + NH3 + Citalopram aldehyde in the cytosol. didemethylcitalopram:oxygen oxidoreductase(deaminating)(flavin-containing) (EC 1.4.3.4, 1.4.3.9), encoded by NOEMGP_16525.
- H2O + O2 + Citalopram → H2O2 + Citalopram aldehyde + (CH3)2NH in the cytosol. Citalopram:oxygen oxidoreductase(deaminating)(flavin-containing) (EC 1.4.3.4, 1.4.3.9), encoded by NOEMGP_16525.
- H2O + O2 + Demethylcitalopram → H2O2 + Methanamine + Citalopram aldehyde in the cytosol. Demethylcitalopram:oxygen oxidoreductase(deaminating)(flavin-containing) (EC 1.4.3.4, 1.4.3.9), encoded by NOEMGP_16525.
- H2O + NADP + Acetaldehyde → 2 H+ + NADPH + Acetate in the cytosol. aldehyde dehydrogenase, putative / antiquitin, putative (EC 1.2.1.3, 1.1.1.70), encoded by NOEMGP_11310.
- H2O + NAD + 3-Butyn-1-al ⇌ 2 H+ + NADH + 3-Butynoate in the cytosol. 3-Butyn-1-al:NAD+ oxidoreductase (EC 1.2.1.3, 1.1.1.70), encoded by NOEMGP_11310.

Subsystem: aromatic biogenic amine degradation (bacteria)